One subsystem of Model Exported from COBRA Toolbox (emilpaulitz/PCM), a genome-scale metabolic model of an organism or community that the file does not name: 4 reactions and 3 genes.

1. rxn07654
   O2, oxygen + (9Z,12Z,15Z)-Octadecatrienoic acid => 9(S)-HPOT  (chloroplast)
   Genes: ATZin9_1G59800
   Note: Imported from aragem model, gpr from Uniprot

2. rxn07655
   9(S)-HPOT => H2O, water + 9,10-EOT  (chloroplast)
   Genes: ATZin9_5G41530

3. (reversible)
   H2O, water + 9,10-EOT => 9(S)-HPOT  (chloroplast)
   Genes: ATZin9_5G41530

4. rxn07654
   O2, oxygen + (9Z,12Z,15Z)-Octadecatrienoic acid => 9(S)-HPOT  (chloroplast)
   Genes: ATZin9_3G41110
   Note: Imported from aragem model, gpr from Uniprot

Genes: ATZin9_1G59800, ATZin9_3G41110, ATZin9_5G41530

Subsystem: alpha-Linolenic acid metabolism